Pathway: Metabolic pathways - Deefgea tanakiae (part 6 of 7)
KEGG pathway dtk01100
Organism: Deefgea tanakiae (Prokaryotes > Bacteria > Betaproteobacteria > Deefgea)
The steps and any description are KEGG's general ones. This genome's genes are matched to them by orthology.

Further reactions:
  Propanoyl-CoA <=> Propanoyl phosphate. Propanoyl-CoA + Orthophosphate <=> Propanoyl phosphate + CoA (R00921, EC 2.3.1.8). Catalysed by phosphate acetyltransferase: K4H28_14365; phosphate acetyltransferase: pta.
  Propanoyl-CoA <=> 2-Methylacetoacetyl-CoA. Propanoyl-CoA + Acetyl-CoA <=> CoA + 2-Methylacetoacetyl-CoA (R00927, EC 2.3.1.16). Catalysed by acetyl-CoA acyltransferase: K4H28_05490.
  2,5-Dichloro-4-oxohex-2-enedioate <=> 2,5-Dichloro-carboxymethylenebut-2-en-4-olide. 2,5-Dichloro-carboxymethylenebut-2-en-4-olide + H2O <=> 2,5-Dichloro-4-oxohex-2-enedioate (R06835, EC 3.1.1.45). Catalysed by carboxymethylenebutenolidase: K4H28_16505.
  L-Glutamate <=> L-Glutamine. L-Glutamine + H2O <=> L-Glutamate + Ammonia (R00256, EC 6.3.5.5). Catalysed by carbamoyl-phosphate synthase large subunit: carB; carbamoyl-phosphate synthase small subunit: carA.
  L-Glutamate <=> D-Glutamate (R00260, EC 5.1.1.3). Catalysed by glutamate racemase: murI (K4H28_07550).
  2-Oxoglutarate <=> L-Glutamate. 2 L-Glutamate + NADP+ <=> L-Glutamine + 2-Oxoglutarate + NADPH + H+ (R00114, EC 1.4.1.13). Catalysed by glutamate synthase (NADPH) large chain: gltB; glutamate synthase (NADPH) small chain: K4H28_12580, K4H28_12595.
  L-Glutamate <=> (S)-1-Pyrroline-5-carboxylate. (S)-1-Pyrroline-5-carboxylate + NAD+ + 2 H2O <=> L-Glutamate + NADH + H+ (R00707, EC 1.2.1.88). Catalysed by RHH-type transcriptional regulator, proline utilization regulon repressor / proline dehydrogenase / delta 1-pyrroline-5-carboxylate dehydrogenase: putA.
  2-Oxoglutarate <=> L-Glutamate. L-Glutamate + NAD+ + H2O <=> 2-Oxoglutarate + Ammonia + NADH + H+ (R00243, EC 1.4.1.2). Catalysed by glutamate dehydrogenase: K4H28_06355.
  L-erythro-4-Hydroxyglutamate <=> L-1-Pyrroline-3-hydroxy-5-carboxylate. L-1-Pyrroline-3-hydroxy-5-carboxylate + NAD+ + 2 H2O <=> L-erythro-4-Hydroxyglutamate + NADH + H+ (R04444, EC 1.2.1.88). Catalysed by RHH-type transcriptional regulator, proline utilization regulon repressor / proline dehydrogenase / delta 1-pyrroline-5-carboxylate dehydrogenase: putA.
  L-erythro-4-Hydroxyglutamate <=> L-1-Pyrroline-3-hydroxy-5-carboxylate. L-1-Pyrroline-3-hydroxy-5-carboxylate + NADP+ + 2 H2O <=> L-erythro-4-Hydroxyglutamate + NADPH + H+ (R04445, EC 1.2.1.88). Catalysed by RHH-type transcriptional regulator, proline utilization regulon repressor / proline dehydrogenase / delta 1-pyrroline-5-carboxylate dehydrogenase: putA.
  L-erythro-4-Hydroxyglutamate <=> L-4-Hydroxyglutamate semialdehyde. L-erythro-4-Hydroxyglutamate + NADH + H+ <=> L-4-Hydroxyglutamate semialdehyde + NAD+ + H2O (R05051, EC 1.2.1.88). Catalysed by RHH-type transcriptional regulator, proline utilization regulon repressor / proline dehydrogenase / delta 1-pyrroline-5-carboxylate dehydrogenase: putA.
  (4R)-4-Hydroxy-2-oxoglutarate <=> L-erythro-4-Hydroxyglutamate. D-Aspartate + (4R)-4-Hydroxy-2-oxoglutarate <=> Oxaloacetate + L-erythro-4-Hydroxyglutamate (R05053, EC 2.6.1.21). Catalysed by D-alanine transaminase: K4H28_09110.
  L-Serine + Glyoxylate <=> Glycine + Hydroxypyruvate. L-Serine + Pyruvate <=> Hydroxypyruvate + L-Alanine (R00585, EC 2.6.1.51). Catalysed by alanine-glyoxylate transaminase / serine-glyoxylate transaminase / serine-pyruvate transaminase: K4H28_15075.
  Glycine <=> L-Threonine. L-Threonine <=> Glycine + Acetaldehyde (R00751, EC 4.1.2.48). Catalysed by threonine aldolase: ltaE (K4H28_09055).
  Acetate <=> Acetyl adenylate. ATP + Acetate <=> Diphosphate + Acetyl adenylate (R00316, EC 6.2.1.1). Catalysed by acetyl-CoA synthetase: acs.
  Acetyl adenylate <=> Acetyl-CoA. Acetyl adenylate + CoA <=> AMP + Acetyl-CoA (R00236, EC 6.2.1.1). Catalysed by acetyl-CoA synthetase: acs.
  alpha-D-Ribose 1,2-cyclic phosphate 5-phosphate <=> D-Ribose 1,5-bisphosphate. alpha-D-Ribose 1,2-cyclic phosphate 5-phosphate + H2O <=> D-Ribose 1,5-bisphosphate (R10205, EC 3.1.4.55). Catalysed by phosphoribosyl 1,2-cyclic phosphate phosphodiesterase: K4H28_11990.
  Acetyl phosphate <=> Acetate. Acetyl phosphate + H2O <=> Acetate + Orthophosphate (R00317, EC 3.6.1.7). Catalysed by acylphosphatase: K4H28_07260.
  Pyruvate <=> Acetyl-CoA. Pyruvate + CoA + NAD+ <=> Acetyl-CoA + CO2 + NADH + H+ (R00209, EC 1.2.1.104). Catalysed by pyruvate dehydrogenase E1 component: aceE (K4H28_11190); dihydrolipoyl dehydrogenase: lpdA; pyruvate dehydrogenase E2 component (dihydrolipoyllysine-residue acetyltransferase): aceF (K4H28_11195).
  Pyruvate <=> Acetyl-CoA. Acetyl-CoA + Formate <=> CoA + Pyruvate (R00212, EC 2.3.1.54). Catalysed by formate C-acetyltransferase: pflB (K4H28_08845).
  Pyruvate <=> (R)-Lactate. (R)-Lactate + NAD+ <=> Pyruvate + NADH + H+ (R00704, EC 1.1.1.28). Catalysed by D-lactate dehydrogenase: K4H28_00440.
  Pyruvate <=> L-Cysteine. L-Cysteine + H2O <=> Hydrogen sulfide + Pyruvate + Ammonia (R00782, EC 4.4.1.13). Catalysed by cysteine-S-conjugate beta-lyase: K4H28_08515; cysteine-S-conjugate beta-lyase: K4H28_08520.
  L-Cystine <=> Thiocysteine. L-Cystine + H2O <=> Pyruvate + Ammonia + Thiocysteine (R02408, EC 4.4.1.13). Catalysed by cysteine-S-conjugate beta-lyase: K4H28_08515; cysteine-S-conjugate beta-lyase: K4H28_08520.
  Pyruvate <=> D-Alanine. D-Alanine + 2-Oxoglutarate <=> Pyruvate + D-Glutamate (R01148, EC 2.6.1.21). Catalysed by D-alanine transaminase: K4H28_09110.
  D-Alanine <=> D-Alanyl-D-alanine. ATP + 2 D-Alanine <=> ADP + Orthophosphate + D-Alanyl-D-alanine (R01150, EC 6.3.2.4). Catalysed by D-alanine-D-alanine ligase: K4H28_16390.
  Pyruvate <=> D-Alanine. D-Amino acid + Pyruvate <=> 2-Oxo acid + D-Alanine (R01344, EC 2.6.1.21). Catalysed by D-alanine transaminase: K4H28_09110.
  Pyruvate <=> Mercaptopyruvate. Mercaptopyruvate + Thioredoxin <=> Hydrogen sulfide + Pyruvate + Thioredoxin disulfide (R03105, EC 2.8.1.2). Catalysed by thiosulfate/3-mercaptopyruvate sulfurtransferase: K4H28_00205.
  L-Cysteine <=> D-Cysteine (R00903, EC 5.1.1.10). Catalysed by amino-acid racemase: K4H28_09830.
  L-Cysteine + [Enzyme]-cysteine <=> [Enzyme]-S-sulfanylcysteine. [Enzyme]-cysteine + L-Cysteine <=> [Enzyme]-S-sulfanylcysteine + L-Alanine (R07460, EC 2.8.1.7). Catalysed by cysteine desulfurase: K4H28_10230.
  Methylglyoxal <=> Hydroxyacetone. Methylglyoxal + NADPH + H+ <=> Hydroxyacetone + NADP+ (R02528, EC 1.1.1.-). Catalysed by NADP-dependent alcohol dehydrogenase: K4H28_02930, K4H28_04075.
  Phosphoenolpyruvate <=> Pyruvate. Nucleoside triphosphate + Pyruvate <=> NDP + Phosphoenolpyruvate (R02320, EC 2.7.1.40). Catalysed by pyruvate kinase: pyk.
  Oxaloacetate <=> L-Aspartate. L-Aspartate + H2O + Oxygen <=> Oxaloacetate + Ammonia + Hydrogen peroxide (R00357, EC 1.4.3.16). Catalysed by L-aspartate oxidase: nadB.
  Glyoxylate <=> Glycolate. Glycolate + NAD+ <=> Glyoxylate + NADH + H+ (R00717, EC 1.1.1.29). Catalysed by glycerate dehydrogenase: K4H28_08745.
  2-Oxoglutarate <=> Succinyl-CoA. 2-Oxoglutarate + CoA + NAD+ <=> Succinyl-CoA + CO2 + NADH + H+ (R08549, EC 1.2.1.105). Catalysed by 2-oxoglutarate dehydrogenase E1 component: K4H28_05660; dihydrolipoyl dehydrogenase: lpdA; 2-oxoglutarate dehydrogenase E2 component (dihydrolipoamide succinyltransferase): odhB.
  L-Glutamine <=> D-Glutamine (R00579, EC 5.1.1.10). Catalysed by amino-acid racemase: K4H28_09830.
  (S)-Methylmalonate semialdehyde <=> L-3-Aminoisobutanoate. L-3-Aminoisobutanoate + 2-Oxoglutarate <=> (S)-Methylmalonate semialdehyde + L-Glutamate (R04188, EC 2.6.1.22). Catalysed by 4-aminobutyrate aminotransferase / (S)-3-amino-2-methylpropionate transaminase / 5-aminovalerate transaminase: gabT.
  D-Phenylalanine <=> Phenylpyruvate. D-Phenylalanine + H2O + Quinone <=> Phenylpyruvate + Ammonia + Hydroquinone (R01374, EC 1.4.5.1). Catalysed by D-amino-acid dehydrogenase: K4H28_07830.
  D-Phenylalanine <=> Phenylpyruvate. D-Phenylalanine + 2-Oxoglutarate <=> Phenylpyruvate + D-Glutamate (R01582, EC 2.6.1.21). Catalysed by D-alanine transaminase: K4H28_09110.
  L-Phenylalanine <=> N-Acetyl-L-phenylalanine. Acetyl-CoA + L-Phenylalanine <=> CoA + N-Acetyl-L-phenylalanine (R00693, EC 2.3.1.53). Catalysed by L-phenylalanine/L-methionine N-acetyltransferase: K4H28_09460.
  L-Phenylalanine <=> 2-Phenylacetamide. L-Phenylalanine + Oxygen <=> 2-Phenylacetamide + CO2 (R00698, EC 1.11.1.21). Catalysed by catalase-peroxidase: katG (K4H28_12700).
  4-Coumaryl alcohol <=> p-Hydroxyphenyl lignin (R04007, EC 1.11.1.21). Catalysed by catalase-peroxidase: katG.
  Coniferyl alcohol <=> Guaiacyl lignin (R02596, EC 1.11.1.21). Catalysed by catalase-peroxidase: katG.
  Sinapyl alcohol <=> Syringyl lignin (R03919, EC 1.11.1.21). Catalysed by catalase-peroxidase: katG.
  Itaconate <=> Itaconyl-CoA. ATP + Itaconate + CoA <=> ADP + Orthophosphate + Itaconyl-CoA (R02404, EC 6.2.1.5). Catalysed by succinyl-CoA synthetase alpha subunit: sucD; succinyl-CoA synthetase beta subunit: sucC.
  D-Fructose 6-phosphate <=> D-Fructose 1,6-bisphosphate. Diphosphate + D-Fructose 6-phosphate <=> Orthophosphate + D-Fructose 1,6-bisphosphate (R00764, EC 2.7.1.90). Catalysed by ATP-dependent phosphofructokinase / diphosphate-dependent phosphofructokinase: K4H28_07655.
  GTP <=> Guanosine 3'-diphosphate 5'-triphosphate. ATP + GTP <=> AMP + Guanosine 3'-diphosphate 5'-triphosphate (R00429, EC 2.7.6.5). Catalysed by GTP pyrophosphokinase: K4H28_10685; GTP diphosphokinase / guanosine-3',5'-bis(diphosphate) 3'-diphosphatase: K4H28_10435.
  Guanosine 3'-diphosphate 5'-triphosphate <=> Guanosine 3',5'-bis(diphosphate). Guanosine 3'-diphosphate 5'-triphosphate + H2O <=> Guanosine 3',5'-bis(diphosphate) + Orthophosphate (R03409, EC 3.6.1.11, 3.6.1.40). Catalysed by exopolyphosphatase / guanosine-5'-triphosphate,3'-diphosphate pyrophosphatase: ppx (K4H28_12550).
  Guanosine 3',5'-bis(diphosphate) <=> GDP. Guanosine 3',5'-bis(diphosphate) + H2O <=> GDP + Diphosphate (R00336, EC 3.1.7.2). Catalysed by GTP diphosphokinase / guanosine-3',5'-bis(diphosphate) 3'-diphosphatase: K4H28_10435.
  GDP <=> GTP. GTP + Pyruvate <=> GDP + Phosphoenolpyruvate (R00430, EC 2.7.1.40). Catalysed by pyruvate kinase: pyk.
  GTP <=> 3',5'-Cyclic GMP. GTP <=> 3',5'-Cyclic GMP + Diphosphate (R00434, EC 4.6.1.1). Catalysed by adenylate cyclase: K4H28_14680.
  Guanine <=> GMP. GMP + Diphosphate <=> Guanine + 5-Phospho-alpha-D-ribose 1-diphosphate (R01229, EC 2.4.2.8). Catalysed by hypoxanthine phosphoribosyltransferase: K4H28_06740.
  Xanthine <=> Xanthosine 5'-phosphate. Xanthosine 5'-phosphate + Diphosphate <=> Xanthine + 5-Phospho-alpha-D-ribose 1-diphosphate (R02142, EC 2.4.2.8). Catalysed by hypoxanthine phosphoribosyltransferase: K4H28_06740.
  Xanthosine 5'-phosphate <=> Xanthosine. Xanthosine 5'-phosphate + H2O <=> Xanthosine + Orthophosphate (R02719, EC 3.1.3.5). Catalysed by 5'-nucleotidase: K4H28_14420; 5'-nucleotidase: K4H28_02945; 5'/3'-nucleotidase: surE.
  Xanthosine <=> Xanthine. Xanthosine + Orthophosphate <=> Xanthine + alpha-D-Ribose 1-phosphate (R02297, EC 2.4.2.1). Catalysed by purine/pyrimidine-nucleoside phosphorylase: K4H28_03205.
  dGTP <=> dGMP. dGTP + H2O <=> dGMP + Diphosphate (R01855, EC 3.6.1.-). Catalysed by XTP/dITP diphosphohydrolase: rdgB (K4H28_08985).
  dGTP <=> Deoxyguanosine. dGTP + H2O <=> Deoxyguanosine + Triphosphate (R01856, EC 3.1.5.1). Catalysed by dGTPase: K4H28_00505.
  Deoxyguanosine <=> dGMP. dGMP + H2O <=> Deoxyguanosine + Orthophosphate (R01968, EC 3.1.3.5). Catalysed by 5'-nucleotidase: K4H28_14420; 5'-nucleotidase: K4H28_02945; 5'/3'-nucleotidase: surE.
  GTP <=> dGTP. GTP + Formate <=> dGTP + CO2 + H2O (R11633, EC 1.1.98.6). Catalysed by ribonucleoside-triphosphate reductase (formate): nrdD (K4H28_10935).
  Dihydrofolate <=> Folate. Dihydrofolate + NAD+ <=> Folate + NADH + H+ (R02235, EC 1.5.1.3). Catalysed by dihydrofolate reductase: K4H28_09880.
  Folate <=> Tetrahydrofolate. Tetrahydrofolate + 2 NAD+ <=> Folate + 2 NADH + 2 H+ (R00937, EC 1.5.1.3). Catalysed by dihydrofolate reductase: K4H28_09880.
  Tetrahydrofolate <=> 10-Formyltetrahydrofolate. 10-Formyltetrahydrofolate + H2O <=> Formate + Tetrahydrofolate (R00944, EC 3.5.1.10). Catalysed by formyltetrahydrofolate deformylase: purU (K4H28_07965).
  Tetrahydrofolate <=> 10-Formyltetrahydrofolate. L-Methionyl-tRNA + 10-Formyltetrahydrofolate <=> Tetrahydrofolate + N-Formylmethionyl-tRNA (R03940, EC 2.1.2.9). Catalysed by methionyl-tRNA formyltransferase: fmt (K4H28_09685).
  Tetrahydrofolate <=> 5,10-Methenyltetrahydrofolate. 5'-Phosphoribosylglycinamide + 5,10-Methenyltetrahydrofolate + H2O <=> 5'-Phosphoribosyl-N-formylglycinamide + Tetrahydrofolate (R04326, EC 2.1.2.2). Catalysed by phosphoribosylglycinamide formyltransferase 1: purN.
  Folate <=> Tetrahydrofolate. Tetrahydrofolate + 2 NADP+ <=> Folate + 2 NADPH + 2 H+ (R00940, EC 1.5.1.3). Catalysed by dihydrofolate reductase: K4H28_09880.
  Dihydrofolate <=> Folate. Dihydrofolate + NADP+ <=> Folate + NADPH + H+ (R02236, EC 1.5.1.3). Catalysed by dihydrofolate reductase: K4H28_09880.
  L-Methionine <=> Methanethiol. O-Acetyl-L-homoserine + Methanethiol <=> L-Methionine + Acetate (R00651, EC 2.5.1.49). Catalysed by O-acetylhomoserine (thiol)-lyase: K4H28_10025.
  Thiosulfate <=> Sulfite. Thiosulfate + Cyanide ion <=> Sulfite + Thiocyanate (R01931, EC 2.8.1.1). Catalysed by thiosulfate/3-mercaptopyruvate sulfurtransferase: K4H28_00205; thiosulfate sulfurtransferase: K4H28_12620.
  P1,P4-Bis(5'-adenosyl)tetraphosphate <=> ADP. P1,P4-Bis(5'-adenosyl)tetraphosphate + H2O <=> 2 ADP (R00125, EC 3.6.1.41). Catalysed by bis(5'-nucleosyl)-tetraphosphatase (symmetrical): K4H28_12285.
  AMP <=> Adenosine. ATP + Adenosine <=> ADP + AMP (R00185, EC 2.7.1.20). Catalysed by adenosine kinase: K4H28_13560.
  Adenosine <=> Adenine. Adenosine + Orthophosphate <=> Adenine + alpha-D-Ribose 1-phosphate (R01561, EC 2.4.2.1). Catalysed by purine-nucleoside/S-methyl-5'-thioadenosine phosphorylase / adenosine deaminase: pgeF; purine/pyrimidine-nucleoside phosphorylase: K4H28_03205.
  AMP <=> Adenine. AMP + Diphosphate <=> Adenine + 5-Phospho-alpha-D-ribose 1-diphosphate (R00190, EC 2.4.2.7). Catalysed by adenine phosphoribosyltransferase: K4H28_06745.
  ATP <=> 3',5'-Cyclic AMP. ATP <=> 3',5'-Cyclic AMP + Diphosphate (R00089, EC 4.6.1.1). Catalysed by adenylate cyclase: K4H28_14680.
  dATP <=> dADP. dATP + Pyruvate <=> dADP + Phosphoenolpyruvate (R01138, EC 2.7.1.40). Catalysed by pyruvate kinase: pyk.
  dADP <=> dAMP. ATP + dAMP <=> ADP + dADP (R01547, EC 2.7.4.3). Catalysed by adenylate kinase: adk.
  dAMP <=> Deoxyadenosine. dAMP + H2O <=> Deoxyadenosine + Orthophosphate (R02088, EC 3.1.3.5). Catalysed by 5'-nucleotidase: K4H28_14420; 5'-nucleotidase: K4H28_02945; 5'/3'-nucleotidase: surE.
  ATP <=> dATP. ATP + Formate <=> dATP + CO2 + H2O (R11634, EC 1.1.98.6). Catalysed by ribonucleoside-triphosphate reductase (formate): nrdD.
  Cob(I)yrinate a,c diamide <=> Adenosyl cobyrinate a,c diamide. Cob(I)yrinate a,c diamide + ATP <=> Adenosyl cobyrinate a,c diamide + Triphosphate (R05220, EC 2.5.1.17). Catalysed by cob(I)alamin adenosyltransferase: cobO.
  1-(5'-Phosphoribosyl)-5-amino-4-imidazolecarboxamide <=> 5-Amino-4-imidazolecarboxyamide. 1-(5'-Phosphoribosyl)-5-amino-4-imidazolecarboxamide + Diphosphate <=> 5-Amino-4-imidazolecarboxyamide + 5-Phospho-alpha-D-ribose 1-diphosphate (R04378, EC 2.4.2.7). Catalysed by adenine phosphoribosyltransferase: K4H28_06745.
  Hypoxanthine <=> Adenine. Adenine + H2O <=> Hypoxanthine + Ammonia (R01244, EC 3.5.4.2). Catalysed by adenine deaminase: K4H28_04675.
  IMP <=> Hypoxanthine. IMP + Diphosphate <=> Hypoxanthine + 5-Phospho-alpha-D-ribose 1-diphosphate (R01132, EC 2.4.2.8). Catalysed by hypoxanthine phosphoribosyltransferase: K4H28_06740.
  Dimethylallyl diphosphate <=> tRNA containing 6-isopentenyladenosine. Dimethylallyl diphosphate + tRNA adenine <=> Diphosphate + tRNA containing 6-isopentenyladenosine (R01122, EC 2.5.1.75). Catalysed by tRNA dimethylallyltransferase: miaA (K4H28_07645).
  3-Methyl-2-oxobutanoic acid <=> L-Valine. L-Valine + Pyruvate <=> 3-Methyl-2-oxobutanoic acid + L-Alanine (R01215, EC 2.6.1.66). Catalysed by alanine-synthesizing transaminase: K4H28_02180.
  2-Oxobutanoate <=> Propanoyl-CoA. 2-Oxobutanoate + CoA <=> Propanoyl-CoA + Formate (R06987, EC 2.3.1.54). Catalysed by formate C-acetyltransferase: pflB.
  D-Fructose <=> D-Fructose 6-phosphate. ATP + D-Fructose <=> ADP + D-Fructose 6-phosphate (R00760, EC 2.7.1.4). Catalysed by fructokinase: K4H28_14015.
  D-Fructose 1-phosphate <=> Glycerone phosphate. D-Fructose 1-phosphate <=> Glycerone phosphate + D-Glyceraldehyde (R02568, EC 4.1.2.13). Catalysed by fructose-bisphosphate aldolase, class II: fba.
  D-Mannose <=> D-Mannose 6-phosphate. Protein N(pi)-phospho-L-histidine + D-Mannose <=> Protein histidine + D-Mannose 6-phosphate (R02630, EC 2.7.1.191). Catalysed by mannose PTS system EIIA component: K4H28_13885.
  beta-D-Glucose <=> beta-D-Glucose 6-phosphate. Polyphosphate + beta-D-Glucose <=> Polyphosphate + beta-D-Glucose 6-phosphate (R02187, EC 2.7.1.63). Catalysed by polyphosphate glucokinase: K4H28_15465.
  alpha-D-Glucose 6-phosphate <=> alpha-D-Glucose. Protein N(pi)-phospho-L-histidine + D-Glucose <=> Protein histidine + alpha-D-Glucose 6-phosphate (R02738, EC 2.7.1.199). Catalysed by glucose PTS system EIICB or EIICBA component: ptsG (K4H28_14885).
  CTP <=> CMP. CTP + H2O <=> CMP + Diphosphate (R00515, EC 3.6.1.-). Catalysed by nucleoside triphosphate pyrophosphatase: K4H28_16105.
  CMP <=> Cytidine. CMP + H2O <=> Cytidine + Orthophosphate (R00511, EC 3.1.3.5). Catalysed by 5'-nucleotidase: K4H28_14420; 5'-nucleotidase: K4H28_02945; 5'/3'-nucleotidase: surE.
  Cytidine <=> Cytosine. Cytidine + Orthophosphate <=> Cytosine + alpha-D-Ribose 1-phosphate (R02296, EC 2.4.2.2). Catalysed by purine/pyrimidine-nucleoside phosphorylase: K4H28_03205.
  CDP <=> CMP. ATP + CMP <=> ADP + CDP (R00512, EC 2.7.4.25). Catalysed by CMP/dCMP kinase: cmk (K4H28_06650).
  dCTP <=> dUTP. dCTP + H2O <=> dUTP + Ammonia (R02325, EC 3.5.4.13). Catalysed by dCTP deaminase: dcd (K4H28_08135).
  dUDP <=> dUMP. ATP + dUMP <=> ADP + dUDP (R02098, EC 2.7.4.9). Catalysed by dTMP kinase: tmk.
  dUTP <=> UTP. UTP + Formate <=> dUTP + CO2 + H2O (R11635, EC 1.1.98.6). Catalysed by ribonucleoside-triphosphate reductase (formate): nrdD.
  CTP <=> dCTP. CTP + Formate <=> dCTP + CO2 + H2O (R11636, EC 1.1.98.6). Catalysed by ribonucleoside-triphosphate reductase (formate): nrdD.
  D-Lysine <=> 6-Amino-2-oxohexanoate. D-Lysine + 2-Oxo acid <=> 6-Amino-2-oxohexanoate + D-Amino acid (R02851, EC 2.6.1.21). Catalysed by D-alanine transaminase: K4H28_09110.
  L-Serine <=> D-Serine (R00589, EC 5.1.1.10). Catalysed by amino-acid racemase: K4H28_09830.
  L-Serine <=> Dehydroalanine. L-Serine <=> Dehydroalanine + H2O (R00590, EC 4.3.1.17). Catalysed by L-serine dehydratase: K4H28_06765.
  L-Serine <=> 5,10-Methylenetetrahydromethanopterin. L-Serine + 5,6,7,8-Tetrahydromethanopterin <=> 5,10-Methylenetetrahydromethanopterin + Glycine + H2O (R09099, EC 2.1.2.1). Catalysed by glycine hydroxymethyltransferase: K4H28_06730.
  Chitin <=> N-Acetyl-D-glucosamine. Chitin + H2O <=> N-Acetyl-D-glucosamine + Chitin (R01206, EC 3.2.1.14). Catalysed by chitinase: K4H28_00935, K4H28_01565, K4H28_05140, K4H28_13305.
  N-Acetyl-D-glucosamine <=> N-Acetyl-alpha-D-glucosamine 1-phosphate. N-Acetyl-D-glucosamine + ATP <=> N-Acetyl-alpha-D-glucosamine 1-phosphate + ADP (R08968, EC 2.7.1.162, 2.7.1.-). Catalysed by N-acetylmuramate 1-kinase: K4H28_09625.
  Chitin <=> Chitobiose. Chitin + H2O <=> Chitobiose + Chitin (R02334, EC 3.2.1.14). Catalysed by chitinase: K4H28_00935, K4H28_01565, K4H28_05140, K4H28_13305.
  Chitobiose <=> N-Acetyl-D-glucosamine. Chitobiose + H2O <=> 2 N-Acetyl-D-glucosamine (R00022, EC 3.2.1.52). Catalysed by beta-N-acetylhexosaminidase: K4H28_01555; hexosaminidase: K4H28_01510.
  Uroporphyrinogen I <=> Coproporphyrinogen I. Uroporphyrinogen I <=> Coproporphyrinogen I + 4 CO2 (R04972, EC 4.1.1.37). Catalysed by uroporphyrinogen decarboxylase: hemE.
  Heme <=> Heme O. Heme + H2O + trans,trans-Farnesyl diphosphate <=> Heme O + Diphosphate (R07411, EC 2.5.1.141). Catalysed by heme o synthase: cyoE (K4H28_13755).
  Heme O <=> Heme A. Heme O + H2O + 2 Acceptor <=> Heme A + 2 Reduced acceptor (R07412, EC 1.17.99.9). Catalysed by heme a synthase: K4H28_13760.
  Hydroxyproline <=> L-1-Pyrroline-3-hydroxy-5-carboxylate. Hydroxyproline + NAD+ <=> L-1-Pyrroline-3-hydroxy-5-carboxylate + NADH + H+ (R03291, EC 1.5.1.2). Catalysed by pyrroline-5-carboxylate reductase: proC.
  Hydroxyproline <=> L-1-Pyrroline-3-hydroxy-5-carboxylate. Hydroxyproline + NADP+ <=> L-1-Pyrroline-3-hydroxy-5-carboxylate + NADPH + H+ (R03293, EC 1.5.1.2). Catalysed by pyrroline-5-carboxylate reductase: proC.
  alpha-D-Ribose 1-phosphate <=> D-Ribose 5-phosphate (R01057, EC 5.4.2.2). Catalysed by phosphoglucomutase: K4H28_10195, K4H28_14895.
  UMP <=> UTP. UTP + H2O <=> UMP + Diphosphate (R00662, EC 3.6.1.-). Catalysed by nucleoside triphosphate pyrophosphatase: K4H28_16105; UTP pyrophosphatase: K4H28_07055.
  UMP <=> Uridine. UMP + H2O <=> Uridine + Orthophosphate (R00963, EC 3.1.3.5). Catalysed by 5'-nucleotidase: K4H28_14420; 5'-nucleotidase: K4H28_02945; 5'/3'-nucleotidase: surE.
  UMP <=> Uracil. UMP + Diphosphate <=> Uracil + 5-Phospho-alpha-D-ribose 1-diphosphate (R00966, EC 2.4.2.9). Catalysed by uracil phosphoribosyltransferase: upp (K4H28_09430).
  Thiamin diphosphate <=> Thiamin monophosphate. Thiamin diphosphate + H2O <=> Thiamin monophosphate + Orthophosphate (R00615, EC 3.6.1.-). Catalysed by ribosome biogenesis GTPase / thiamine phosphate phosphatase: rsgA.
  Thiamin diphosphate <=> Thiamin triphosphate. Thiamin diphosphate + ADP <=> Thiamin triphosphate + AMP (R11319, EC 2.7.4.3). Catalysed by adenylate kinase: adk.
  Inositol 1-phosphate <=> myo-Inositol. Inositol 1-phosphate + H2O <=> myo-Inositol + Orthophosphate (R01185, EC 3.1.3.25). Catalysed by myo-inositol-1(or 4)-monophosphatase: K4H28_08120, K4H28_15405.
  Menaquinone <=> Menaquinol. Menaquinone + H+ + NADH <=> Menaquinol + NAD+ (R02964, EC 1.6.5.2). Catalysed by NAD(P)H dehydrogenase (quinone): wrbA (K4H28_11075).
  2-Polyprenyl-6-methoxyphenol <=> 2-Polyprenyl-6-methoxy-1,4-benzoquinone. 2-Polyprenyl-6-methoxyphenol + Oxygen <=> 2-Polyprenyl-6-methoxy-1,4-benzoquinone + H2O (R08773, EC 1.14.13.-). Catalysed by 2-octaprenyl-6-methoxyphenol hydroxylase: K4H28_10330.
  2-Polyprenyl-6-methoxy-1,4-benzoquinone <=> 2-Polyprenyl-3-methyl-6-methoxy-1,4-benzoquinone. 2-Polyprenyl-6-methoxy-1,4-benzoquinone + S-Adenosyl-L-methionine <=> 2-Polyprenyl-3-methyl-6-methoxy-1,4-benzoquinone + S-Adenosyl-L-homocysteine (R08774). Catalysed by demethylmenaquinone methyltransferase / 2-methoxy-6-polyprenyl-1,4-benzoquinol methylase: ubiE.
  2-Polyprenyl-3-methyl-6-methoxy-1,4-benzoquinone <=> 2-Polyprenyl-3-methyl-5-hydroxy-6-methoxy-1,4-benzoquinone. 2-Polyprenyl-3-methyl-6-methoxy-1,4-benzoquinone + Reduced acceptor + Oxygen <=> 2-Polyprenyl-3-methyl-5-hydroxy-6-methoxy-1,4-benzoquinone + Acceptor + H2O (R08775, EC 1.14.13.-). Catalysed by 3-demethoxyubiquinol 3-hydroxylase: coq7.
  Links Ubiquinol and Ubiquinone. 2 Ubiquinol + Oxygen + 4 H+ <=> 2 Ubiquinone + 2 H2O + 4 H+ (R11325, EC 7.1.1.7). Catalysed by cytochrome bd ubiquinol oxidase subunit I: K4H28_04750; cytochrome bd ubiquinol oxidase subunit II: K4H28_04745.
  meso-2,6-Diaminoheptanedioate <=> UDP-N-acetylmuramoyl-L-alanyl-gamma-D-glutamyl-meso-2,6-diaminopimelate. ATP + UDP-N-acetylmuramoyl-L-alanyl-D-glutamate + meso-2,6-Diaminoheptanedioate <=> ADP + Orthophosphate + UDP-N-acetylmuramoyl-L-alanyl-gamma-D-glutamyl-meso-2,6-diaminopimelate (R02788, EC 6.3.2.13). Catalysed by UDP-N-acetylmuramoyl-L-alanyl-D-glutamate--2,6-diaminopimelate ligase: K4H28_16355.
  UDP-N-acetylmuramoyl-L-alanyl-gamma-D-glutamyl-meso-2,6-diaminopimelate <=> UDP-N-acetylmuramoyl-L-alanyl-D-glutamyl-6-carboxy-L-lysyl-D-alanyl-D-alanine. ATP + UDP-N-acetylmuramoyl-L-alanyl-gamma-D-glutamyl-meso-2,6-diaminopimelate + D-Alanyl-D-alanine <=> ADP + Orthophosphate + UDP-N-acetylmuramoyl-L-alanyl-D-glutamyl-6-carboxy-L-lysyl-D-alanyl-D-alanine (R04617, EC 6.3.2.10). Catalysed by UDP-N-acetylmuramoyl-tripeptide--D-alanyl-D-alanine ligase: K4H28_16360.
  UDP-N-acetylmuramoyl-L-alanyl-D-glutamyl-6-carboxy-L-lysyl-D-alanyl-D-alanine <=> Undecaprenyl-diphospho-N-acetylmuramoyl-L-alanyl-D-glutamyl-meso-2,6-diaminopimeloyl-D-alanyl-D-alanine. UDP-N-acetylmuramoyl-L-alanyl-D-glutamyl-6-carboxy-L-lysyl-D-alanyl-D-alanine + di-trans,poly-cis-Undecaprenyl phosphate <=> UMP + Undecaprenyl-diphospho-N-acetylmuramoyl-L-alanyl-D-glutamyl-meso-2,6-diaminopimeloyl-D-alanyl-D-alanine (R05630, EC 2.7.8.13). Catalysed by phospho-N-acetylmuramoyl-pentapeptide-transferase: mraY (K4H28_16365).
  Undecaprenyl-diphospho-N-acetylmuramoyl-L-alanyl-D-glutamyl-meso-2,6-diaminopimeloyl-D-alanyl-D-alanine <=> Undecaprenyl-diphospho-N-acetylmuramoyl-(N-acetylglucosamine)-L-alanyl-D-glutamyl-meso-2,6-diaminopimeloyl-D-alanyl-D-alanine. Undecaprenyl-diphospho-N-acetylmuramoyl-L-alanyl-D-glutamyl-meso-2,6-diaminopimeloyl-D-alanyl-D-alanine + UDP-N-acetyl-alpha-D-glucosamine <=> Undecaprenyl-diphospho-N-acetylmuramoyl-(N-acetylglucosamine)-L-alanyl-D-glutamyl-meso-2,6-diaminopimeloyl-D-alanyl-D-alanine + UDP (R05032, EC 2.4.1.227). Catalysed by UDP-N-acetylglucosamine--N-acetylmuramyl-(pentapeptide) pyrophosphoryl-undecaprenol N-acetylglucosamine transferase: murG (K4H28_16380).
  Sucrose <=> D-Glucose + D-Fructose. Sucrose + H2O <=> D-Fructose + D-Glucose (R00801, EC 3.2.1.20). Catalysed by alpha-glucosidase: K4H28_10210.
  O-Succinyl-L-homoserine <=> L-Homocysteine. O-Succinyl-L-homoserine + Hydrogen sulfide <=> L-Homocysteine + Succinate (R01288, EC 2.5.1.-). Catalysed by O-succinylhomoserine sulfhydrylase: K4H28_05130.
  3-Hydroxyanthranilate <=> Cinnavalininate. 2 3-Hydroxyanthranilate + 4 Oxygen <=> Cinnavalininate + 2 Superoxide + 2 Hydrogen peroxide + 2 H+ (R02670, EC 1.11.1.21). Catalysed by catalase-peroxidase: katG.
  Nicotinate D-ribonucleotide <=> Deamino-NAD+. Deamino-NAD+ + H2O <=> AMP + Nicotinate D-ribonucleotide (R03004, EC 3.6.1.22). Catalysed by NAD+ diphosphatase: nudC (K4H28_14145).
  Nicotinate D-ribonucleotide <=> Nicotinate D-ribonucleoside. Nicotinate D-ribonucleotide + H2O <=> Nicotinate D-ribonucleoside + Orthophosphate (R03346, EC 3.1.3.5). Catalysed by 5'-nucleotidase: K4H28_14420; 5'-nucleotidase: K4H28_02945; 5'/3'-nucleotidase: surE.
  NAD+ <=> NADP+. ATP + NAD+ <=> ADP + NADP+ (R00104, EC 2.7.1.23). Catalysed by NAD+ kinase: K4H28_05760.
  NAD+ <=> NADP+. NADPH + NAD+ + H+ <=> NADP+ + NADH + H+ (R13176, EC 7.1.1.1). Catalysed by proton-translocating NAD(P)+ transhydrogenase subunit alpha: K4H28_03985, K4H28_03990; proton-translocating NAD(P)+ transhydrogenase subunit beta: K4H28_03980.
  dGDP <=> dGTP. dGTP + Pyruvate <=> dGDP + Phosphoenolpyruvate (R01858, EC 2.7.1.40). Catalysed by pyruvate kinase: pyk.
  dGDP <=> dGMP. ATP + dGMP <=> ADP + dGDP (R02090, EC 2.7.4.8). Catalysed by guanylate kinase: gmk.
  dCDP <=> dCMP. ATP + dCMP <=> ADP + dCDP (R01665, EC 2.7.4.25). Catalysed by CMP/dCMP kinase: cmk.
